Other in Saccharomyces cerevisiae S288C
Subsystem of iMM904_peroxisome_fbc2 (silicolife/yeastchassis), a genome-scale metabolic model of Saccharomyces cerevisiae S288C. It holds 10 reactions and 11 genes.

1. ADP ribose 2 3 cyclic phosphodiesterase
   2 3 Cyclic AMP + H + H2O -> Adenosine 2 phosphate  (cytosol)
   Genes: CPD1 [YGR247W]

2. 2 deoxyglucose 6 phosphatase, EC 3.1.3.68
   2 Deoxy D glucose 6 phosphate + H2O -> 2 Deoxy D glucose + Phosphate  (cytosol)
   Genes: DOG2 [YHR043C] or DOG1 [YHR044C]

3. trans aconitate 3 methyltransferase, EC 2.1.1.145
   trans Aconitate + S Adenosyl L methionine -> E 3 carboxyl 2 pentenedioate 5 methyl ester + S Adenosyl L homocysteine  (cytosol)
   Genes: TMT1 [YER175C]

4. HCO3 equilibration reaction, EC 4.2.1.1
   CO2 + H2O <-> H + Bicarbonate  (cytosol)

5. HCO3 equilibration reaction, EC 4.2.1.1
   CO2 + H2O <-> H + Bicarbonate  (mitochondria)

6. HCO3 equilibrium reaction nuclear, EC 4.2.1.1
   CO2 + H2O <-> H + Bicarbonate  (nucleus)

7. hydrogen peroxide reductase thioredoxin, EC 1.11.1.15, 1.11.1.16
   Hydrogen peroxide + Reduced thioredoxin -> 2 H2O + Oxidized thioredoxin  (cytosol)
   Genes: (TSA2 [YDR453C] and TRX2 [YGR209C]) or (TSA2 [YDR453C] and TRX1 [YLR043C])

8. hydrogen peroxide reductase thioredoxin mitochondrial, EC 1.11.1.15, 1.11.1.16
   Hydrogen peroxide + Reduced thioredoxin <-> 2 H2O + Oxidized thioredoxin  (mitochondria)
   Genes: PRX1 [YBL064C] and TRX3 [YCR083W]

9. Thioredoxin nuclear irreversible, EC 1.11.1.15, 1.11.1.16
   Hydrogen peroxide + Reduced thioredoxin -> 2 H2O + Oxidized thioredoxin  (nucleus)
   Genes: (TRX2 [YGR209C] and DOT5 [YIL010W]) or (DOT5 [YIL010W] and TRX1 [YLR043C])

10. hydrogen peroxide reductase thioredoxin peroxisomal, EC 1.11.1.15, 1.11.1.16
   Hydrogen peroxide + Reduced thioredoxin <-> 2 H2O + Oxidized thioredoxin  (peroxisome)
   Genes: (TRX2 [YGR209C] and AHP1 [YLR109W]) or (TRX1 [YLR043C] and AHP1 [YLR109W])